# De Novo Triacylglycerol Biosynthesis TG(15:0/20:2(11Z,14Z)/16:0) (SMP0140030)

Organism: Mus musculus
Category: Metabolite Pathway / Metabolic

## Description
A triglyceride (TG, triacylglycerol, TAG, or triacylglyceride) is an ester derived from glycerol and three fatty acids. Triglycerides are the main constituents of body fat in humans and other animals, as well as vegetable fat. They are also present in the blood to enable the bidirectional transference of adipose fat and blood glucose from the liver, and are a major component of human skin oils. (Wikipedia) De novo biosynthesis of triglycerides is also known as the phosphatidic acid pathway, and it is mainly associated with the liver and adipose tissue. All membrane-localized enzymes are coloured dark green in the image. First, dihydroxyacetone phosphate (or glycerone phosphate) from glycolysis is used by the cytosolic enzyme glycerol-3-phosphate dehydrogenase [NAD(+)] to synthesize sn-glycerol 3-phosphate. Second, the mitochondrial outer membrane enzyme glycerol-3-phosphate acyltransferase esterifies an acyl-group to the sn-1 position of sn-glycerol 3-phosphate to form 1-acyl-sn-glycerol 3-phosphate (lysophosphatidic acid or LPA). The next three steps are localized to the endoplasmic reticulum membrane. The enzyme 1-acyl-sn-glycerol-3-phosphate acyltransferase converts LPA into phosphatidic acid (1,2-diacyl-sn-glycerol 3-phosphate) by esterifying an acyl-group to the sn-2 position of the glycerol backbone. Next, magnesium-dependent phosphatidate phosphatase catalyzes the conversion of phosphatidic acid into diacylglycerol. Last, the enzyme diacylglycerol O-acyltransferase synthesizes triacylglycerol from diacylglycerol and a fatty acyl-CoA.

## Reactions among these elements
1. Dihydroxyacetone phosphate + NADH => Glycerol 3-phosphate + NAD; enzyme: Glycerol-3-phosphate dehydrogenase [NAD(+)], cytoplasmic (Gpd1)
2. Pentadecanoyl-CoA + Glycerol 3-phosphate => Coenzyme A + LysoPA(15:0/0:0); enzyme: Glycerol-3-phosphate acyltransferase (Gpam), glycerol-3-phosphate acyltransferase
3. LysoPA(15:0/0:0) + Eicosadienoyl-CoA => Coenzyme A + PA(15:0/20:2(11Z,14Z)); enzyme: 1-Acyl-sn-glycerol-3-phosphate acyltransferase (Agpat2)
4. PA(15:0/20:2(11Z,14Z)) + Water => DG(15:0/20:2(11Z,14Z)/0:0) + Phosphate; enzyme: Phosphatidate phosphatase (Lpin1)

## Proteins
Glycerol-3-phosphate dehydrogenase [NAD(+)], cytoplasmic (Gpd1, P13707); Glycerol-3-phosphate dehydrogenase [NAD(+)], cytoplasmic (Gpd1, Q5DTS5); Glycerol-3-phosphate acyltransferase; 1-acyl-sn-glycerol-3-phosphate acyltransferase

## Genes in the diagram
Gpam, Agpat1, Lpin1, Dgat1

## Metabolites
Coenzyme A; DG(15:0/20:2(11Z,14Z)/0:0); Dihydroxyacetone phosphate; Eicosadienoyl-CoA; Glycerol 3-phosphate; Hydrogen Ion; LysoPA(15:0/0:0); NAD; NADH; PA(15:0/20:2(11Z,14Z)); Pentadecanoyl-CoA; Phosphate; TG(15:0/20:2(11Z,14Z)/16:0); Water

## References
PMID 3027100, PMID 3755721, PMID 3015943, PMID 1721057, PMID 16682971, PMID 16141072, PMID 9299423, PMID 14656967, PMID 15367102, PMID 11792863, PMID 11138012, PMID 9789033